Thiamine metabolism in an organism or community that the file does not name
Subsystem of SRR9274917.asm1 (Gibbons-Lab/2021_microbiome_course_data), a genome-scale metabolic model of an organism or community that the file does not name. It holds 4 reactions and 2 genes.
The model file names no subsystems; reactions are grouped by the subsystem or pathway that their identifiers have in BiGG, VMH, KEGG or MetaCyc, so a group may be only a fragment of its pathway.

reaction | equation | compartment | EC | gene rule | PMID
4 amino 5 hydroxymethyl 2 methylpyrimidine synthetase | 5-amino-1-(5-phospho-D-ribosyl)imidazole + 2 H+ => 4-Amino-5-hydroxymethyl-2-methylpyrimidine + Glycolaldehyde + Phosphate | cytosol | - | k141_70_10 | -
Thiamin phosphatase | H2O + Thiamin monophosphate => Phosphate + Thiamin | cytosol | 3.1.3.2 | - | -
Thiaminase | H2O + Thiamin => 4-Amino-5-hydroxymethyl-2-methylpyrimidine + 4-Methyl-5-(2-hydroxyethyl)-thiazole + H+ | cytosol | 3.5.99.2 | - | -
Thiazole synthesis from xylulose | L-Cysteine + 1-deoxy-D-xylulose + Oxidized ferredoxin + L-Tyrosine => 4-Hydroxy-benzyl alcohol + 4-Methyl-5-(2-hydroxyethyl)-thiazole + CO2 + Reduced ferredoxin + H2O + 2 H+ + Ammonium + Pyruvate | cytosol | - | k141_39_32 | -